Escherichia coli str. K-12 substr. MG1655 (brsynth/rpExtractSink): metacyc:ubiquinol-8 biosynthesis (eukaryotic)
Organism: Escherichia coli K-12
4 reactions and 4 genes.
The model file names no subsystems; reactions are grouped by the subsystem or pathway that their identifiers have in BiGG, VMH, KEGG or MetaCyc, so a group may be only a fragment of its pathway.

reaction | equation | compartment | EC | gene rule | PMID
R7E6B8E55 | S-adenosyl-L-methionine + 2-methoxy-6-all-trans-octaprenyl-1,4-benzoquinol -> H(+) + 6-methoxy-3-methyl-2-all-trans-octaprenyl-1,4-benzoquinol + S-adenosyl-L-homocysteine | cytoplasm | 2.1.1.201 | UBIE_ECOLI | -
R8D67B95F | chorismate -> 4-hydroxybenzoate + pyruvate | cytoplasm | 4.1.3.40 | UBIC_ECOLI | -
R968CB9B7 | 4-hydroxybenzoate + all-trans-octaprenyl diphosphate -> diphosphate + 4-hydroxy-3-all-trans-octaprenylbenzoate | cytoplasm | 2.5.1.39 | UBIA_ECOLI | -
RAC255D49 | S-adenosyl-L-methionine + 3-demethylubiquinol-8 -> H(+) + S-adenosyl-L-homocysteine + ubiquinol-8 | cytoplasm | 2.1.1.64 | UBIG_ECOLI | -